Transport, extracellular in an organism or community that the file does not name
Subsystem of W296_S350.asm1 (Gibbons-Lab/2023_cdiff_venturelli), a genome-scale metabolic model of an organism or community that the file does not name. It holds 29 reactions and 61 genes.
The model file names no subsystems; reactions are grouped by the subsystem or pathway that their identifiers have in BiGG, VMH, KEGG or MetaCyc, so a group may be only a fragment of its pathway.

reaction | equation | compartment | EC | gene rule | PMID
ACALDt: Acetaldehyde reversible transport | Acetaldehyde [extracellular space] <-> Acetaldehyde [cytosol] | several | - | none (spontaneous) | -
ACGLUtd: Transport of N-Acetyl-L-Glutamate, Diffusion | N-Acetyl-L-glutamate [cytosol] <-> N-Acetyl-L-glutamate [extracellular space] | several | - | - | -
ACNAMt2: N-acetylneuraminate proton symport | N-Acetylneuraminate [extracellular space] + H+ [extracellular space] -> N-Acetylneuraminate [cytosol] + H+ [cytosol] | several | - | W296_S350_k141_43_5 | -
ALAt4: Alanine-Sodium symporter | L-Alanine [extracellular space] + Sodium [extracellular space] -> L-Alanine [cytosol] + Sodium [cytosol] | several | - | W296_S350_k141_37_14 or W296_S350_k141_43_134 or W296_S350_k141_67_32 | -
ARAB_Lt: L arabinoase extracellular transport | L-Arabinose [extracellular space] <-> L-Arabinose [cytosol] | several | - | - | -
ARGt2r: L arganine reversible transport via proton symport | L-Arginine [extracellular space] + H+ [extracellular space] -> L-Arginine [cytosol] + H+ [cytosol] | several | - | W296_S350_k141_1_106 | -
BZt: Benzoate transport (diffusion) | Benzoate [extracellular space] <-> Benzoate [cytosol] | several | - | none (spontaneous) | -
ETHAt: Ethanolamine transport via diffusion  extracellular | Ethanolamine [extracellular space] <-> Ethanolamine [cytosol] | several | - | W296_S350_k141_139_130 or W296_S350_k141_52_159 | -
FE2t: Iron  II  transport | Fe2+ [extracellular space] -> Fe2+ [cytosol] | several | - | W296_S350_k141_123_25 or W296_S350_k141_1_310 or W296_S350_k141_3_147 or W296_S350_k141_3_148 or W296_S350_k141_42_107 or W296_S350_k141_48_139 or W296_S350_k141_50_11 or W296_S350_k141_53_86 or W296_S350_k141_53_87 or W296_S350_k141_53_90 or W296_S350_k141_8_173 or W296_S350_k141_8_174 or W296_S350_k141_8_175 | -
FORGLUt: Transport of N-Formimidoyl-L-Glutamate | N-Formimidoyl-L-glutamate [cytosol] <-> N-Formimidoyl-L-glutamate [extracellular space] | several | - | - | -
FORt: Formate transport via diffusion | Formate [cytosol] -> Formate [extracellular space] | several | - | W296_S350_k141_36_25 | -
FRUpts2: Fructose transport via PEP:Pyr PTS (f6p generating) | D-Fructose [extracellular space] + Phosphoenolpyruvate [cytosol] -> D-Fructose 6-phosphate [cytosol] + Pyruvate [cytosol] | several | - | W296_S350_k141_1_64 or (W296_S350_k141_114_65 and W296_S350_k141_114_66) or (W296_S350_k141_130_100 and W296_S350_k141_130_101 and W296_S350_k141_130_102) or (W296_S350_k141_130_184 and W296_S350_k141_130_185 and W296_S350_k141_37_21) or (W296_S350_k141_130_186 and W296_S350_k141_130_187 and W296_S350_k141_130_188 and W296_S350_k141_130_189) or (W296_S350_k141_137_110 and W296_S350_k141_137_111 and W296_S350_k141_137_112 and W296_S350_k141_137_113) or (W296_S350_k141_32_218 and W296_S350_k141_32_219 and W296_S350_k141_32_220 and W296_S350_k141_32_222) or (W296_S350_k141_53_81 and W296_S350_k141_53_82 and W296_S350_k141_53_83 and W296_S350_k141_53_84) | -
GUAt: Guanine transport | Guanine [extracellular space] <-> Guanine [cytosol] | several | - | W296_S350_k141_130_173 | -
H2Ot: H2O transport via diffusion | H2O [extracellular space] <-> H2O [cytosol] | several | - | none (spontaneous) | -
Kt2r: Potassium reversible transport  via proton symport | H+ [extracellular space] + Potassium [extracellular space] -> H+ [cytosol] + Potassium [cytosol] | several | - | W296_S350_k141_139_179 | -
MALTt2: Maltose transport in via proton symport | H+ [extracellular space] + Maltose [extracellular space] -> H+ [cytosol] + Maltose [cytosol] | several | - | W296_S350_k141_43_5 | -
MANt2: D mannose transport in via proton symport | H+ [extracellular space] + D-Mannose [extracellular space] -> H+ [cytosol] + D-Mannose [cytosol] | several | - | W296_S350_k141_43_5 | -
NACt: Nicotinic acid transport | Nicotinate [extracellular space] <-> Nicotinate [cytosol] | several | - | W296_S350_k141_37_32 | -
NAt3_1: Sodium proton antiporter  HNA is 11 | H+ [extracellular space] + Sodium [cytosol] -> H+ [cytosol] + Sodium [extracellular space] | several | - | W296_S350_k141_136_54 or W296_S350_k141_137_71 or W296_S350_k141_3_7 or W296_S350_k141_46_119 or W296_S350_k141_48_163 | -
NOt: NO transport (diffusion) | Nitric oxide [extracellular space] <-> Nitric oxide [cytosol] | several | - | - | -
OCDCEAt: Octadecenoate  n C181  transport in via uniport | Octadecenoate (n-C18:1) [extracellular space] <-> Octadecenoate (n-C18:1) [cytosol] | several | - | - | -
PHEMEt: Heme transport | Protoheme [extracellular space] <-> Protoheme [cytosol] | several | - | - | -
PTRCORNt7: Putrescine/ornithine antiporter | Ornithine [cytosol] + Putrescine [extracellular space] <-> Ornithine [extracellular space] + Putrescine [cytosol] | several | - | W296_S350_k141_43_87 | -
SPMDt3i: Spermidine transport in via proton antiport | H+ [extracellular space] + Spermidine [cytosol] -> H+ [cytosol] + Spermidine [extracellular space] | several | - | - | -
SUCCt2r: Succinate transport via proton symport | H+ [extracellular space] + Succinate [extracellular space] -> H+ [cytosol] + Succinate [cytosol] | several | - | W296_S350_k141_48_86 | -
SUCRt2: Sucrose transport in via proton symport | H+ [extracellular space] + Sucrose [extracellular space] -> H+ [cytosol] + Sucrose [cytosol] | several | - | W296_S350_k141_43_5 | -
THYMt: Thymine reversible transport via facilated diffusion | Thymine [extracellular space] <-> Thymine [cytosol] | several | - | W296_S350_k141_130_173 | -
URAt: Uracil transport via facilated diffusion | Uracil [extracellular space] <-> Uracil [cytosol] | several | - | W296_S350_k141_130_173 | -
XYLt: D xylose reversible transport | D-Xylose [extracellular space] <-> D-Xylose [cytosol] | several | - | W296_S350_k141_73_16 or (W296_S350_k141_1_134 and W296_S350_k141_1_135 and W296_S350_k141_1_136 and W296_S350_k141_1_137) | -

Genes: W296_S350_k141_43_5, W296_S350_k141_37_14, W296_S350_k141_43_134, W296_S350_k141_67_32, W296_S350_k141_1_106, W296_S350_k141_139_130, W296_S350_k141_52_159, W296_S350_k141_123_25, W296_S350_k141_1_310, W296_S350_k141_3_147, W296_S350_k141_3_148, W296_S350_k141_42_107, W296_S350_k141_48_139, W296_S350_k141_50_11, W296_S350_k141_53_86, W296_S350_k141_53_87, W296_S350_k141_53_90, W296_S350_k141_8_173, W296_S350_k141_8_174, W296_S350_k141_8_175, W296_S350_k141_36_25, W296_S350_k141_1_64, W296_S350_k141_114_65, W296_S350_k141_114_66, W296_S350_k141_130_100, W296_S350_k141_130_101, W296_S350_k141_130_102, W296_S350_k141_130_184, W296_S350_k141_130_185, W296_S350_k141_37_21, W296_S350_k141_130_186, W296_S350_k141_130_187, W296_S350_k141_130_188, W296_S350_k141_130_189, W296_S350_k141_137_110, W296_S350_k141_137_111, W296_S350_k141_137_112, W296_S350_k141_137_113, W296_S350_k141_32_218, W296_S350_k141_32_219, W296_S350_k141_32_220, W296_S350_k141_32_222, W296_S350_k141_53_81, W296_S350_k141_53_82, W296_S350_k141_53_83, W296_S350_k141_53_84, W296_S350_k141_130_173, W296_S350_k141_139_179, W296_S350_k141_37_32, W296_S350_k141_136_54, W296_S350_k141_137_71, W296_S350_k141_3_7, W296_S350_k141_46_119, W296_S350_k141_48_163, W296_S350_k141_43_87, W296_S350_k141_48_86, W296_S350_k141_73_16, W296_S350_k141_1_134, W296_S350_k141_1_135, W296_S350_k141_1_136, W296_S350_k141_1_137